One subsystem of gapseq_com (YunliEricHsieh/IMIC), a genome-scale metabolic model of an organism or community that the file does not name: 8 reactions and 14 genes.
The model file names no subsystems; reactions are grouped by the subsystem or pathway that their identifiers have in BiGG, VMH, KEGG or MetaCyc, so a group may be only a fragment of its pathway.

reaction | equation | compartment | EC | gene rule | PMID
5-aminolevulinate hydro-lyase (adding 5-aminolevulinate and cyclizing; porphobilinogen-forming) | 2 5-Aminolevulinate-c0 -> H+-c0 + Porphobilinogen-c0 + 2 H2O-c0 | c 8 | - | HLX50_02895 | -
L-glutamate-semialdehyde: NADP+ oxidoreductase(L-glutamyl-tRNA(Glu)-forming) | H+-c0 + L-Glutamyl-tRNA-Glu-c0 + NADPH-c0 -> L-Glutamate1-semialdehyde-c0 + NADP-c0 + tRNA-Glu-c0 | c 8 | - | HLX50_07765 and HLX50_12370 | -
(S)-4-Amino-5-oxopentanoate 4,5-aminomutase | L-Glutamate1-semialdehyde-c0 -> 5-Aminolevulinate-c0 | c 8 | - | HLX50_05355 or HLX50_09775 or HLX50_10420 or HLX50_18945 or HLX50_19225 | -
(S)-4-Amino-5-oxopentanoate 4,5-aminomutase | 5-Aminolevulinate-c0 -> L-Glutamate1-semialdehyde-c0 | c 8 | - | HLX50_20955 and HLX50_20960 | -
L-glutamate:tRNA(Glu) ligase (AMP-forming) | ATP-c0 + L-Glutamate-c0 + tRNA-Glu-c0 -> H+-c0 + PPi-c0 + AMP-c0 + L-Glutamyl-tRNA-Glu-c0 | c 8 | - | HLX50_12035 | -
porphobilinogen:(4-[2-carboxyethyl]-3-[carboxymethyl]pyrrol-2-yl)methyltransferase (hydrolysing) | 4 Porphobilinogen-c0 + H2O-c0 -> Hydroxymethylbilane-c0 + 4 NH3-c0 | c 8 | - | HLX50_10805 | -
Hydroxymethylbilane hydro-lyase(cyclizing) | Hydroxymethylbilane-c0 -> UroporphyrinogenIII-c0 + H2O-c0 | c 8 | - | HLX50_04465 | -
Hydroxymethylbilane hydro-lyase(cyclizing) | UroporphyrinogenIII-c0 + H2O-c0 -> Hydroxymethylbilane-c0 | c 8 | - | HLX50_21825 | -

Subsystem: tetrapyrrole biosynthesis I (from glutamate)